# Cardiolipin Biosynthesis CL(22:6(4Z,7Z,10Z,13Z,16Z,19Z)/18:2(9Z,12Z)/20:4(5Z,8Z,11Z,14Z)/14:0) (SMP0706057)

Organism: Rattus norvegicus
Category: Metabolite Pathway / Metabolic

## Summary
Cardiolipin (CL) is an important component of the inner mitochondrial membrane where it constitutes about 20% of the total lipid composition. It is essential for the optimal function of numerous enzymes that are involved in mitochondrial energy metabolism (Wikipedia). Cardiolipin biosynthesis occurs mainly in the mitochondria, but there also exists an alternative synthesis route for CDP-diacylglycerol that takes place in the endoplasmic reticulum. This second route may supplement this pathway. All membrane-localized enzymes are coloured dark green in the image. First, dihydroxyacetone phosphate (or glycerone phosphate) from glycolysis is used by the cytosolic enzyme glycerol-3-phosphate dehydrogenase [NAD(+)] to synthesize sn-glycerol 3-phosphate. Second, the mitochondrial outer membrane enzyme glycerol-3-phosphate acyltransferase esterifies an acyl-group to the sn-1 position of sn-glycerol 3-phosphate to form 1-acyl-sn-glycerol 3-phosphate (lysophosphatidic acid or LPA). Third, the enzyme 1-acyl-sn-glycerol-3-phosphate acyltransferase converts LPA into phosphatidic acid (PA or 1,2-diacyl-sn-glycerol 3-phosphate) by esterifying an acyl-group to the sn-2 position of the glycerol backbone. PA is then transferred to the inner mitochondrial membrane to continue cardiolipin synthesis. Fourth, magnesium-dependent phosphatidate cytidylyltransferase catalyzes the conversion of PA into CDP-diacylglycerol. Fifth, CDP-diacylglycerol--glycerol-3-phosphate 3-phosphatidyltransferase synthesizes phosphatidylglycerophosphate (PGP). Sixth, phosphatidylglycerophosphatase and protein-tyrosine phosphatase dephosphorylates PGP to form phosphatidylglycerol (PG). Last, cardiolipin synthase catalyzes the synthesis of cardiolipin by transferring a phosphatidyl group from a second CDP-diacylglycerol to PG. It requires a divalent metal cation cofactor.

## References
PMID 15057822, PMID 22673903, PMID 15489334, PMID 15632090